Pathway: Fatty acid degradation - Canis lupus dingo (dingo)
KEGG pathway clud00071
Organism: Canis lupus dingo (dingo) (Eukaryotes > Animals > Mammals > Carnivora)
Derived from the reference map by orthology, which does not show that the pathway is active here.
Class: Metabolism > Lipid metabolism

## beta-Oxidation (module M00087, complete in this genome)
1) Palmitoyl-CoA => trans-Hexadec-2-enoyl-CoA. Palmitoyl-CoA + FAD <=> trans-Hexadec-2-enoyl-CoA + FADH2 (R01279, EC 1.3.3.6, 1.3.8.7, 1.3.8.8, 1.3.8.9). Catalysed by acyl-CoA oxidase: ACOX3 (112653068), ACOX1 (112672818); acyl-CoA dehydrogenase: ACADM (112641041); long-chain-acyl-CoA dehydrogenase: ACADL (112656358); very long chain acyl-CoA dehydrogenase: ACADVL (112647487).
2) trans-Hexadec-2-enoyl-CoA <=> (S)-3-Hydroxyhexadecanoyl-CoA. (S)-3-Hydroxyhexadecanoyl-CoA <=> trans-Hexadec-2-enoyl-CoA + H2O (R04738, EC 4.2.1.17). Catalysed by enoyl-CoA hydratase: ECHS1 (112672548); enoyl-CoA hydratase / 3-hydroxyacyl-CoA dehydrogenase / 3,2-trans-enoyl-CoA isomerase: EHHADH (112662628); enoyl-CoA hydratase / long-chain 3-hydroxyacyl-CoA dehydrogenase: HADHA (112664671).
3) (S)-3-Hydroxyhexadecanoyl-CoA <=> 3-Oxopalmitoyl-CoA. (S)-3-Hydroxyhexadecanoyl-CoA + NAD+ <=> 3-Oxopalmitoyl-CoA + NADH + H+ (R04737, EC 1.1.1.211, 1.1.1.35). Catalysed by 3-hydroxyacyl-CoA dehydrogenase: HADH (112671620); enoyl-CoA hydratase / 3-hydroxyacyl-CoA dehydrogenase / 3,2-trans-enoyl-CoA isomerase: EHHADH; enoyl-CoA hydratase / long-chain 3-hydroxyacyl-CoA dehydrogenase: HADHA.
4) 3-Oxopalmitoyl-CoA <=> Tetradecanoyl-CoA + Acetyl-CoA. Tetradecanoyl-CoA + Acetyl-CoA <=> CoA + 3-Oxopalmitoyl-CoA (R03991, EC 2.3.1.16). Catalysed by acetyl-CoA acyltransferase 2: ACAA2 (112648122); acetyl-CoA acyltransferase: 112649382, HADHB (112664672); acetyl-CoA acyltransferase 1: ACAA1 (112668765).
5) Tetradecanoyl-CoA => trans-Tetradec-2-enoyl-CoA. Tetradecanoyl-CoA + FAD <=> trans-Tetradec-2-enoyl-CoA + FADH2 (R03990, EC 1.3.3.6, 1.3.8.7, 1.3.8.8, 1.3.8.9). Catalysed by acyl-CoA oxidase: ACOX3, ACOX1; acyl-CoA dehydrogenase: ACADM; long-chain-acyl-CoA dehydrogenase: ACADL; very long chain acyl-CoA dehydrogenase: ACADVL.
6) trans-Tetradec-2-enoyl-CoA <=> (S)-3-Hydroxytetradecanoyl-CoA. (S)-3-Hydroxytetradecanoyl-CoA <=> trans-Tetradec-2-enoyl-CoA + H2O (R04740, EC 4.2.1.17). Catalysed by enoyl-CoA hydratase: ECHS1; enoyl-CoA hydratase / 3-hydroxyacyl-CoA dehydrogenase / 3,2-trans-enoyl-CoA isomerase: EHHADH; enoyl-CoA hydratase / long-chain 3-hydroxyacyl-CoA dehydrogenase: HADHA.
7) (S)-3-Hydroxytetradecanoyl-CoA <=> 3-Oxotetradecanoyl-CoA. (S)-3-Hydroxytetradecanoyl-CoA + NAD+ <=> 3-Oxotetradecanoyl-CoA + NADH (R04739, EC 1.1.1.211, 1.1.1.35). Catalysed by 3-hydroxyacyl-CoA dehydrogenase: HADH; enoyl-CoA hydratase / 3-hydroxyacyl-CoA dehydrogenase / 3,2-trans-enoyl-CoA isomerase: EHHADH; enoyl-CoA hydratase / long-chain 3-hydroxyacyl-CoA dehydrogenase: HADHA.
8) 3-Oxotetradecanoyl-CoA <=> Lauroyl-CoA + Acetyl-CoA. Lauroyl-CoA + Acetyl-CoA <=> CoA + 3-Oxotetradecanoyl-CoA (R03858, EC 2.3.1.16). Catalysed by acetyl-CoA acyltransferase 2: ACAA2; acetyl-CoA acyltransferase: 112649382, HADHB; acetyl-CoA acyltransferase 1: ACAA1.
9) Lauroyl-CoA => 2-trans-Dodecenoyl-CoA. Lauroyl-CoA + FAD <=> 2-trans-Dodecenoyl-CoA + FADH2 (R03857, EC 1.3.3.6, 1.3.8.7, 1.3.8.8). Catalysed by acyl-CoA oxidase: ACOX3, ACOX1; acyl-CoA dehydrogenase: ACADM; long-chain-acyl-CoA dehydrogenase: ACADL.
10) 2-trans-Dodecenoyl-CoA <=> (S)-3-Hydroxydodecanoyl-CoA. (S)-3-Hydroxydodecanoyl-CoA <=> 2-trans-Dodecenoyl-CoA + H2O (R04170, EC 4.2.1.17). Catalysed by enoyl-CoA hydratase: ECHS1; enoyl-CoA hydratase / 3-hydroxyacyl-CoA dehydrogenase / 3,2-trans-enoyl-CoA isomerase: EHHADH; enoyl-CoA hydratase / long-chain 3-hydroxyacyl-CoA dehydrogenase: HADHA.
11) (S)-3-Hydroxydodecanoyl-CoA <=> 3-Oxododecanoyl-CoA. (S)-3-Hydroxydodecanoyl-CoA + NAD+ <=> 3-Oxododecanoyl-CoA + NADH + H+ (R04741, EC 1.1.1.211, 1.1.1.35). Catalysed by 3-hydroxyacyl-CoA dehydrogenase: HADH; enoyl-CoA hydratase / 3-hydroxyacyl-CoA dehydrogenase / 3,2-trans-enoyl-CoA isomerase: EHHADH; enoyl-CoA hydratase / long-chain 3-hydroxyacyl-CoA dehydrogenase: HADHA.
12) 3-Oxododecanoyl-CoA <=> Decanoyl-CoA + Acetyl-CoA. Decanoyl-CoA + Acetyl-CoA <=> CoA + 3-Oxododecanoyl-CoA (R04742, EC 2.3.1.16). Catalysed by acetyl-CoA acyltransferase 2: ACAA2; acetyl-CoA acyltransferase: 112649382, HADHB; acetyl-CoA acyltransferase 1: ACAA1.
13) Decanoyl-CoA => trans-Dec-2-enoyl-CoA. Decanoyl-CoA + FAD <=> trans-Dec-2-enoyl-CoA + FADH2 (R04754, EC 1.3.3.6, 1.3.8.7, 1.3.8.8). Catalysed by acyl-CoA oxidase: ACOX3, ACOX1; acyl-CoA dehydrogenase: ACADM; long-chain-acyl-CoA dehydrogenase: ACADL.
14) trans-Dec-2-enoyl-CoA <=> (S)-Hydroxydecanoyl-CoA. (S)-Hydroxydecanoyl-CoA <=> trans-Dec-2-enoyl-CoA + H2O (R04744, EC 4.2.1.17). Catalysed by enoyl-CoA hydratase: ECHS1; enoyl-CoA hydratase / 3-hydroxyacyl-CoA dehydrogenase / 3,2-trans-enoyl-CoA isomerase: EHHADH; enoyl-CoA hydratase / long-chain 3-hydroxyacyl-CoA dehydrogenase: HADHA.
15) (S)-Hydroxydecanoyl-CoA <=> 3-Oxodecanoyl-CoA. (S)-Hydroxydecanoyl-CoA + NAD+ <=> 3-Oxodecanoyl-CoA + NADH + H+ (R04743, EC 1.1.1.211, 1.1.1.35). Catalysed by 3-hydroxyacyl-CoA dehydrogenase: HADH; enoyl-CoA hydratase / 3-hydroxyacyl-CoA dehydrogenase / 3,2-trans-enoyl-CoA isomerase: EHHADH; enoyl-CoA hydratase / long-chain 3-hydroxyacyl-CoA dehydrogenase: HADHA.
16) 3-Oxodecanoyl-CoA <=> Octanoyl-CoA + Acetyl-CoA. Octanoyl-CoA + Acetyl-CoA <=> CoA + 3-Oxodecanoyl-CoA (R03778, EC 2.3.1.16). Catalysed by acetyl-CoA acyltransferase 2: ACAA2; acetyl-CoA acyltransferase: 112649382, HADHB; acetyl-CoA acyltransferase 1: ACAA1.
17) Octanoyl-CoA => trans-Oct-2-enoyl-CoA. Octanoyl-CoA + FAD <=> trans-Oct-2-enoyl-CoA + FADH2 (R03777, EC 1.3.3.6, 1.3.8.7, 1.3.8.8). Catalysed by acyl-CoA oxidase: ACOX3, ACOX1; acyl-CoA dehydrogenase: ACADM; long-chain-acyl-CoA dehydrogenase: ACADL.
18) trans-Oct-2-enoyl-CoA <=> (S)-3-Hydroxyoctanoyl-CoA. (S)-3-Hydroxyoctanoyl-CoA <=> trans-Oct-2-enoyl-CoA + H2O (R04746, EC 4.2.1.17). Catalysed by enoyl-CoA hydratase: ECHS1; enoyl-CoA hydratase / 3-hydroxyacyl-CoA dehydrogenase / 3,2-trans-enoyl-CoA isomerase: EHHADH; enoyl-CoA hydratase / long-chain 3-hydroxyacyl-CoA dehydrogenase: HADHA.
19) (S)-3-Hydroxyoctanoyl-CoA <=> 3-Oxooctanoyl-CoA. (S)-3-Hydroxyoctanoyl-CoA + NAD+ <=> 3-Oxooctanoyl-CoA + NADH + H+ (R04745, EC 1.1.1.211, 1.1.1.35). Catalysed by 3-hydroxyacyl-CoA dehydrogenase: HADH; enoyl-CoA hydratase / 3-hydroxyacyl-CoA dehydrogenase / 3,2-trans-enoyl-CoA isomerase: EHHADH; enoyl-CoA hydratase / long-chain 3-hydroxyacyl-CoA dehydrogenase: HADHA.
20) 3-Oxooctanoyl-CoA <=> Hexanoyl-CoA + Acetyl-CoA. Hexanoyl-CoA + Acetyl-CoA <=> CoA + 3-Oxooctanoyl-CoA (R04747, EC 2.3.1.16). Catalysed by acetyl-CoA acyltransferase 2: ACAA2; acetyl-CoA acyltransferase: 112649382, HADHB; acetyl-CoA acyltransferase 1: ACAA1.
21) Hexanoyl-CoA => trans-Hex-2-enoyl-CoA. Hexanoyl-CoA + FAD <=> trans-Hex-2-enoyl-CoA + FADH2 (R04751, EC 1.3.3.6, 1.3.8.1, 1.3.8.5, 1.3.8.7, 1.3.8.8). Catalysed by acyl-CoA oxidase: ACOX3, ACOX1; butyryl-CoA dehydrogenase: ACADS (112676685); acyl-CoA dehydrogenase: ACADM; long-chain-acyl-CoA dehydrogenase: ACADL; short-chain 2-methylacyl-CoA dehydrogenase: ACADSB (112672452).
22) trans-Hex-2-enoyl-CoA <=> (S)-Hydroxyhexanoyl-CoA. (S)-Hydroxyhexanoyl-CoA <=> trans-Hex-2-enoyl-CoA + H2O (R04749, EC 4.2.1.17). Catalysed by enoyl-CoA hydratase: ECHS1; enoyl-CoA hydratase / 3-hydroxyacyl-CoA dehydrogenase / 3,2-trans-enoyl-CoA isomerase: EHHADH; enoyl-CoA hydratase / long-chain 3-hydroxyacyl-CoA dehydrogenase: HADHA.
23) (S)-Hydroxyhexanoyl-CoA <=> 3-Oxohexanoyl-CoA. (S)-Hydroxyhexanoyl-CoA + NAD+ <=> 3-Oxohexanoyl-CoA + NADH + H+ (R04748, EC 1.1.1.211, 1.1.1.35). Catalysed by 3-hydroxyacyl-CoA dehydrogenase: HADH; enoyl-CoA hydratase / 3-hydroxyacyl-CoA dehydrogenase / 3,2-trans-enoyl-CoA isomerase: EHHADH; enoyl-CoA hydratase / long-chain 3-hydroxyacyl-CoA dehydrogenase: HADHA.
24) 3-Oxohexanoyl-CoA <=> Butanoyl-CoA + Acetyl-CoA. Acetyl-CoA + Butanoyl-CoA <=> CoA + 3-Oxohexanoyl-CoA (R01177, EC 2.3.1.16, 2.3.1.9). Catalysed by acetyl-CoA C-acetyltransferase: ACAT2 (112644386), ACAT1 (112671396); acetyl-CoA acyltransferase 2: ACAA2; acetyl-CoA acyltransferase: 112649382, HADHB; acetyl-CoA acyltransferase 1: ACAA1.
25) Butanoyl-CoA => Crotonoyl-CoA. Butanoyl-CoA + FAD <=> FADH2 + Crotonoyl-CoA (R01175, EC 1.3.3.6, 1.3.8.1, 1.3.8.7). Catalysed by acyl-CoA oxidase: ACOX3, ACOX1; butyryl-CoA dehydrogenase: ACADS; acyl-CoA dehydrogenase: ACADM; short-chain 2-methylacyl-CoA dehydrogenase: ACADSB.
26) Crotonoyl-CoA <=> (S)-3-Hydroxybutanoyl-CoA. (S)-3-Hydroxybutanoyl-CoA <=> Crotonoyl-CoA + H2O (R03026, EC 4.2.1.17). Catalysed by enoyl-CoA hydratase: ECHS1; enoyl-CoA hydratase / 3-hydroxyacyl-CoA dehydrogenase / 3,2-trans-enoyl-CoA isomerase: EHHADH; enoyl-CoA hydratase / long-chain 3-hydroxyacyl-CoA dehydrogenase: HADHA.
27) (S)-3-Hydroxybutanoyl-CoA <=> Acetoacetyl-CoA. (S)-3-Hydroxybutanoyl-CoA + NAD+ <=> Acetoacetyl-CoA + NADH + H+ (R01975, EC 1.1.1.35). Catalysed by 3-hydroxyacyl-CoA dehydrogenase: HADH; enoyl-CoA hydratase / 3-hydroxyacyl-CoA dehydrogenase / 3,2-trans-enoyl-CoA isomerase: EHHADH.
28) Acetoacetyl-CoA <=> Acetyl-CoA. 2 Acetyl-CoA <=> CoA + Acetoacetyl-CoA (R00238, EC 2.3.1.16, 2.3.1.9). Catalysed by acetyl-CoA C-acetyltransferase: ACAT2, ACAT1; acetyl-CoA acyltransferase 2: ACAA2; acetyl-CoA acyltransferase: 112649382, HADHB; acetyl-CoA acyltransferase 1: ACAA1.

## Further reactions
* Hexadecanoic acid <=> Palmitoyl-CoA. ATP + Hexadecanoic acid + CoA <=> AMP + Palmitoyl-CoA + Diphosphate (R01280, EC 6.2.1.3). Catalysed by long-chain-fatty-acid---CoA ligase: ACSL4 (112649258), ACSL6 (112649848), ACSL5 (112672342), ACSL1 (112675226), ACSL3 (118353541); long-chain-fatty-acid---CoA ligase: ACSBG1 (112654144), 112666362, 112666363.
* L-Palmitoylcarnitine => Palmitoyl-CoA. Palmitoyl-CoA + L-Carnitine <=> CoA + L-Palmitoylcarnitine (R01923, EC 2.3.1.21). Catalysed by carnitine O-palmitoyltransferase 1, liver isoform: CPT1A (112659228); carnitine O-palmitoyltransferase 2: CPT2 (112647046), 125755872; carnitine O-palmitoyltransferase 1, muscle isoform: CPT1B (112665387); carnitine O-palmitoyltransferase 1, brain isoform: CPT1C (112645134).
* Glutaryl-CoA => Crotonoyl-CoA. Glutaryl-CoA + FAD <=> FADH2 + Crotonoyl-CoA + CO2 (R02487, EC 1.3.8.6). Catalysed by glutaryl-CoA dehydrogenase: GCDH (112666585).
* cis,cis-3,6-Dodecadienoyl-CoA <=> trans,cis-Lauro-2,6-dienoyl-CoA (R04756, EC 5.3.3.8). Catalysed by enoyl-CoA hydratase / 3-hydroxyacyl-CoA dehydrogenase / 3,2-trans-enoyl-CoA isomerase: EHHADH; Delta3-Delta2-enoyl-CoA isomerase: ECI1 (112640533); Delta3-Delta2-enoyl-CoA isomerase: ECI2 (112659182).
* Primary alcohol <=> Aldehyde. Primary alcohol + NAD+ <=> Aldehyde + NADH + H+ (R00623, EC 1.1.1.1). Catalysed by S-(hydroxymethyl)glutathione dehydrogenase / alcohol dehydrogenase: 112644886; alcohol dehydrogenase 1/7: 112644849; alcohol dehydrogenase 4: ADH4 (112644872).
* Aldehyde <=> Fatty acid. Aldehyde + NAD+ + H2O <=> Fatty acid + NADH + H+ (R00631, EC 1.2.1.3). Catalysed by aldehyde dehydrogenase (NAD+): ALDH16A1 (112645149), ALDH1B1 (112650106), ALDH2 (112676558); aldehyde dehydrogenase family 9 member A1: ALDH9A1 (112643080); aldehyde dehydrogenase family 7 member A1: ALDH7A1 (112649908).
* Fatty acid => omega-Hydroxy fatty acid. Fatty acid + Oxygen + [Reduced NADPH---hemoprotein reductase] <=> omega-Hydroxy fatty acid + [Oxidized NADPH---hemoprotein reductase] + H2O (R01348, EC 1.14.14.80). Catalysed by long-chain fatty acid omega-monooxygenase: 112671730; long-chain fatty acid omega-monooxygenase: 112642531, 112642532, 112642533.

## Modules complete in this genome
* beta-Oxidation, acyl-CoA synthesis (M00086)
* beta-Oxidation (M00087)
